One subsystem of AAA027D23Balanced (celawson87/reverseEcology), a genome-scale metabolic model of an organism or community that the file does not name: 3 reactions and 3 genes.

reaction | equation | compartment | EC | gene rule | PMID
2-Dehydro-3-deoxy-D-arabino-heptonate 7-phosphate phosphate-lyase | DAHP -> H+ + Phosphate + 5-Dehydroquinate | cytoplasm | 4.2.3.4, 4.6.1.3 | kb|g.236157.CDS.116 | -
Phosphoenolpyruvate:3-phosphoshikimate | Phosphoenolpyruvate + 3-phosphoshikimate <-> H+ + Phosphate + 5-O--1-Carboxyvinyl-3-phosphoshikimate | cytoplasm | 2.5.1.19 | kb|g.236157.CDS.164 | -
Shikimate:NADP+ 5-oxidoreductase | NADP + Shikimate <-> H+ + NADPH + 3-Dehydroshikimate | cytoplasm | 1.1.1.25, 1.1.1.282 | kb|g.236157.CDS.113 | -

Genes: kb|g.236157.CDS.116, kb|g.236157.CDS.164, kb|g.236157.CDS.113

Subsystem: Common Pathway For Synthesis of Aromatic Compounds (DAHP synthase to chorismate)|Chorismate Synthesis